1491.662 (emmamglass/PATHGENN): Pentose phosphate pathway
Organism: Clostridium botulinum
16 reactions and 34 genes.
The model file names no subsystems; reactions are grouped by the subsystem or pathway that their identifiers have in BiGG, VMH, KEGG or MetaCyc, so a group may be only a fragment of its pathway.
Gene identifiers with a prefix, such as metz:METMT2_0042, appear to be sequence matches in KEGG and can belong to other species.

reaction | equation | compartment | EC | gene rule | PMID
rxn16622_c: D-Arabino-Hex-3-Ulose-6-Phosphate Isomerase | D-arabino-6-Phospho-hex-3-ulose <=> 6-O-phosphonato-beta-D-fructofuranose | cytosol | 5.3.1.27 | metz:METMT2_0042 or abi:Aboo_0638 or spsy:AZE41_09420 or mew:MSWAN_0109 or jeo:JMA_29160 | -
rxn27536_c: D-Fructose 6-phosphate:D-glyceraldehyde-3-phosphate glycolaldehyde transferase | D-Xylulose5-phosphate + D-Erythrose4-phosphate <=> Glyceraldehyde3-phosphate + 6-O-phosphonato-beta-D-fructofuranose | cytosol | 2.2.1.1 | apv:Apar_0129 or cby:CLM_3856 or cbo:CBO3395 | -
rxn03884_c: 2-Dehydro-3-Deoxy-D-Gluconate-6-Phosphate D-Glyceraldehyde-3-Phosphate-Lyase | 2-Keto-3-deoxy-6-phosphogluconate <=> Glyceraldehyde3-phosphate + Pyruvate | cytosol | 4.1.2.-, 4.1.2.14 | ksk:KSE_64910 or cby:CLM_0350 | -
rxn33318_c: Transaldolase | Sedoheptulose7-phosphate + Glyceraldehyde3-phosphate <=> D-Erythrose4-phosphate + D-fructose-6-phosphate | cytosol | 2.2.1.2 | cbo:CBO1292 or cby:CLM_2365 or eac:EAL2_c03680 | -
rxn00784_c: 2-Deoxy-D-Ribose-5-Phosphate Acetaldehyde-Lyase (D-Glyceraldehyde-3-Phosphate-Forming) | deoxyribose-5-phosphate <=> Acetaldehyde + Glyceraldehyde3-phosphate | cytosol | 4.1.2.4 | cby:CLM_1804 or tid:Thein_0176 | -
rxn34273_c: Transketolase | D-Xylulose5-phosphate + alpha-D-Ribose 5-phosphate <=> Glyceraldehyde3-phosphate + Sedoheptulose7-phosphate | cytosol | 2.2.1.1 | apv:Apar_0129 or cby:CLM_3856 or cbo:CBO3395 | -
rxn33469_c: Ribokinase | D-Ribose + ATP <=> ADP + H+ + ribose-5-phosphate | cytosol | 2.7.1.15 | pvg:CRN77_11395 or mbj:KQ51_01759 or ddc:Dd586_3831 or cby:CLM_1805 | -
rxn38284_c: 5-phosphoribose isomerase | ribose-5-phosphate <=> D-Ribulose5-phosphate | cytosol | 5.3.1.6 | cby:CLM_0187 or tte:TTE0146 or twi:Thewi_0157 or pcay:FRD00_24375 | -
rxn38009_c: Phosphogluconate Dehydrogenase (Decarboxylating) | 6-Phospho-D-gluconate + NADP <=> NADPH + CO2 + D-Ribulose5-phosphate | cytosol | 1.1.1.351, 1.1.1.44 | snu:SPNA45_01674 or mkr:MKOR_00050 | -
rxn28146_c: Erythrose-4-Phosphate Epimerase | D-Ribulose5-phosphate <=> D-Xylulose5-phosphate | cytosol | 5.1.3.1 | cby:CLM_2802 | -
rxn38273_c: 5-phosphoribose pyrophosphorylase | ATP + ribose-5-phosphate <=> AMP + H+ + PRPP | cytosol | 2.7.6.1 | cbo:CBO3544 or llc:LACR_2049 | -
rxn01987_c: Deoxyribokinase | deoxyribose-5-phosphate + ADP + H+ <=> Thyminose + ATP | cytosol | 2.7.1.15 | pvg:CRN77_11395 or mbj:KQ51_01759 or ddc:Dd586_3831 or cby:CLM_1805 | -
rxn14108_c: glyceraldehyde ferredoxin oxidoreductase | H2O + D-Glyceraldehyde + Oxidizedferredoxin <=> 3 H+ + Glycerate + Reducedferredoxin | cytosol | 1.2.7.5 | cbi:CLJ_B2140 | -
rxn27876_c: ATP:(R)-glycerate 2-phosphotransferase | ATP + Glycerate <=> ADP + H+ + 2-Phospho-D-glycerate | cytosol | 2.7.1.-, 2.7.1.165, 2.7.1.31 | cbj:H04402_02248 | -
rxn34262_c: Phosphoglucomutase | Ribose 1-phosphate <=> alpha-D-Ribose 5-phosphate | cytosol | 5.4.2.2, 5.4.2.7 | cbo:CBO3619 or cby:CLM_3521 or stur:STURON_00823 | -
rxn15220_c: ATP:2-dehydro-3-deoxy-D-gluconate 6-phosphotransferase | 2-keto-3-deoxygluconate + ATP <=> 2-Dehydro-3-deoxy-D-galactonate 6-phosphate + ADP + H+ | cytosol | 2.7.1.45 | cby:CLM_0351 | -